One subsystem of target_model_Cluster25_nrps_ladderane_arylpolyene (kaist-sbml/gem), a genome-scale metabolic model of an organism or community that the file does not name: 7 reactions and 21 genes.

reaction | equation | compartment | EC | gene rule | PMID
polyribonucleotide:phosphate uridylyltransferase | Phosphate ⇌ RNA + UDP | cytoplasm | - | SAP1_RS13205 | -
polyribonucleotide:phosphate cytidylyltransferase | Phosphate ⇌ CDP + RNA | cytoplasm | - | SAP1_RS13205 | -
CTP:RNA cytidylyltransferase (DNA-directed); | Diphosphate ⇌ RNA + CTP | cytoplasm | - | SAP1_RS35415 or SAP1_RS25640 or SAP1_RS25450 or SAP1_RS25455 or SAP1_RS02740 | -
UTP:RNA uridylyltransferase | Diphosphate ⇌ RNA + UTP | cytoplasm | - | SAP1_RS35415 or SAP1_RS25640 or SAP1_RS25450 or SAP1_RS25455 or SAP1_RS02740 | -
dCDP nucleotidohydrolase | H2O + dCDP ⇌ dCMP + H+ + Phosphate | cytoplasm | - | SAP1_RS12205 or SAP1_RS02140 or SAP1_RS01540 | -
deoxythymidine triphosphate:DNA deoxynucleotidyltransferase (DNA-directed) | Diphosphate ⇌ DNA + dTTP | cytoplasm | - | SAP1_RS33195 or SAP1_RS17455 or SAP1_RS22390 or SAP1_RS23950 or SAP1_RS32140 or SAP1_RS35140 or SAP1_RS33790 or SAP1_RS11310 or SAP1_RS31720 or SAP1_RS24025 or SAP1_RS33785 or SAP1_RS35985 | -
Deoxycytidine triphosphate:DNA deoxynucleotidyltransferase (DNA-directed) | Diphosphate ⇌ DNA + dCTP | cytoplasm | - | SAP1_RS33195 or SAP1_RS17455 or SAP1_RS22390 or SAP1_RS23950 or SAP1_RS32140 or SAP1_RS35140 or SAP1_RS33790 or SAP1_RS11310 or SAP1_RS31720 or SAP1_RS24025 or SAP1_RS33785 or SAP1_RS35985 | -

Subsystem: Pyrimidine metabolism